Acarbose and validamycin biosynthesis - Vibrio sp. D3
KEGG pathway vii00525
Organism: Vibrio sp. D3 (Prokaryotes > Bacteria > other Gammaproteobacteria > Vibrio)
The steps and any description are KEGG's general ones. This genome's genes are matched to them by orthology.
Only part of this genome's gene assignments is listed here.
Class: Metabolism > Biosynthesis of other secondary metabolites

Reactions:
* dTDP-glucose => dTDP-4-oxo-6-deoxy-D-glucose. dTDP-glucose <=> dTDP-4-oxo-6-deoxy-D-glucose + H2O (R06513, EC 4.2.1.46). Catalysed by dTDP-glucose 4,6-dehydratase: rfbB (ACHFJ9_09100).
